Ethylbenzene degradation in Ferrimonas balearica (strain DSM 9799 / CCM 4581 / PAT)
Subsystem of Path2Models BMID000000140271, a genome-scale metabolic model of Ferrimonas balearica (strain DSM 9799 / CCM 4581 / PAT). It holds 1 reaction and 2 genes.
The model assigns no subsystems; reactions are grouped by the KEGG pathway of their KEGG reaction, so a group may be only a fragment of its pathway. Arrows are two-way because the pipeline did not curate directions.

- CoA + 3-oxo-3-phenylpropionyl-CoA <=> acetyl-CoA(4-) + benzoyl-CoA in the intracellular. R05506 (EC 2.3.1.-, 2.3.1.16), encoded by fadA [Fbal_0011] or fadI [Fbal_2631].

Genes: fadA, fadI